SRR9220115.asm1 (Gibbons-Lab/2021_microbiome_course_data): genome-scale metabolic model of an organism or community that the file does not name
File SRR9220115.asm1.xml.gz in the GitHub repository Gibbons-Lab/2021_microbiome_course_data.
Description: This model was built with CarveMe version 1.5.1

The model has 3910 reactions, 2154 metabolites and 1590 genes. Metabolites by compartment: cytosol 1242, periplasm 466, extracellular space 446.
The model file names no subsystems; reactions are grouped by the subsystem or pathway that their identifiers have in BiGG, VMH, KEGG or MetaCyc, so a group may be only a fragment of its pathway.

Subsystems (reactions, genes):
- Exchange and demand reactions: 442, 0
- Transport, Inner Membrane: 404, 332
- Transport, Outer Membrane Porin: 282, 12
- Transport: 221, 260
- Alternate Carbon Metabolism: 208, 243
- Glycerophospholipid metabolism: 161, 29
- Cofactor and Prosthetic Group Biosynthesis: 159, 182
- Nucleotide Salvage Pathway: 150, 117
- Fatty Acid Metabolism: 141, 16
- Inorganic Ion Transport and Metabolism: 105, 117
- Transport, Outer Membrane: 86, 27
- PHAs Metabolism: 73, 3
- Transport, extracellular: 64, 78
- Oxidative Phosphorylation: 60, 118
- Arginine and proline metabolism: 58, 53
- Membrane Lipid Metabolism: 57, 23
- Reactions with no subsystem: 54, 49
- Cell Envelope Biosynthesis: 53, 40
- Nucleotide Metabolism: 47, 18
- Amino Acid Metabolism: 44, 20
- Murein Recycling: 38, 47
- Glycolysis / Gluconeogenesis: 32, 63
- Methionine Metabolism: 32, 30
- Purine and Pyrimidine Biosynthesis: 31, 35
- Nitrogen metabolism: 26, 31
- Tyrosine, Tryptophan, and Phenylalanine Metabolism: 24, 37
- Valine, leucine, and isoleucine metabolism: 23, 32
- Transport, ABC system: 23, 28
- Cofactor and Prosthetic Group Metabolism: 22, 28
- Alternate Carbon and Nitrogen source, Amines and Polyamines Metabolism: 21, 14
- Cysteine Metabolism: 20, 40
- Pyruvate metabolism: 20, 46
- Citric Acid Cycle: 19, 40
- Amino acids and related molecules: 18, 18
- Transport, solvent extrusion: 18, 10
- Threonine and Lysine Metabolism: 18, 31
- Glycine and Serine Metabolism: 17, 30
- Folate Metabolism: 17, 21
- Murein Biosynthesis: 16, 20
- Carbohydrates and related molecules: 16, 13
- Pentose phosphate pathway: 15, 27
- Alternate Carbon and Nitrogen source, Dipeptide Metabolism: 14, 2
- Starch and sucrose metabolism: 14, 14
- Butanoate metabolism: 14, 20
- ATP-driven transport: 13, 17
- Histidine metabolism: 13, 14
- Valine, leucine and isoleucine degradation: 12, 17
- Energy Production and Conversion: 11, 9
- Purine metabolism: 11, 9
- Lysine metabolism: 11, 11
- Xenobiotic tolerance: 11, 4
- Aromatic Compounds Degradation, Toluene Pathway: 10, 1
- Carbohydrate Metabolism: 10, 8
- Alanine and Aspartate Metabolism: 10, 20
- Alternate Carbon and Nitrogen source, D Amino acids Metabolism: 9, 2
- 4 hydroxyphenylacetate catabolism: 9, 6
- Glutamate metabolism: 9, 21
- Fructose and mannose metabolism: 8, 15
- Methylglyoxal Metabolism: 8, 16
- Lipid Metabolism: 8, 7
- Phenylalanine, tyrosine and tryptophan biosynthesis: 8, 9
- Aromatic Compound degradation: 8, 7
- Pyrimidine metabolism: 8, 7
- Phosphate and sulfur: 8, 3
- Anaplerotic Reactions: 8, 11
- Metabolite Repair: 8, 2
- Central Metabolism: 7, 12
- Lipids: 7, 12
- Fatty Acid Degradation: 7, 10
- Vitamins and Cofactor Biosynthesis: 7, 6
- Nucleotides: 7, 7
- Glycine, serine and threonine metabolism: 7, 15
- Secondary transporters: 7, 10
- Energy Metabolism: 7, 15
- Fatty acid activation: 7, 6
- Iron uptake and metabolism: 7, 9
- Glyoxylate Metabolism: 6, 12
- Propanoate metabolism: 6, 4
- Heavy Metal Tolerance: 6, 3
- Terpenoid backbone biosynthesis: 6, 4
- NAD Metabolism: 6, 7
- Polyprenyl Metabolism: 6, 4
- Nucleotides and nucleic acids: 5, 5
- Redox Metabolism: 5, 9
- PEP-dependent transporter: 5, 15
- Membrane bioenergetics: 5, 16
- Glyoxylate and dicarboxylate metabolism: 5, 11
- Folate biosynthesis: 5, 5
- Glycolysis: 4, 3
- Aromatic Acid Breakdown: 4, 7
- Lysine biosynthesis: 4, 2
- Selenoamino acid metabolism: 4, 6
- TCA cycle: 4, 7
- Sulfur metabolism: 4, 5
- Galactose metabolism: 4, 3
- Fatty acid synthesis: 4, 7
- Xylan Metabolism: 4, 1
- penicillin breakdown: 3, 4
- Riboflavin metabolism: 3, 7
- Phosphonate and phosphinate metabolism: 3, 1
- Purine metabolism (De novo): 3, 4
- Glycerolipid metabolism: 3, 10
- Vitamin B12 and protoheme metabolism: 3, 2
- Nicotinate and nicotinamide metabolism: 3, 2
- Cell Envelope Biosynthesis, Cellulose Metabolism: 3, 5
- Lysine degradation: 3, 4
- One carbon pool by folate: 3, 5
- Oxidoreduction of electron transfer metabolites: 3, 5
- Alternate Carbon source: 3, 4
- Glutathione metabolism: 3, 4
- Respiratory chain: 3, 11
- Inorganic polyphosphates metabolism: 3, 2
- Channel-type facilitator: 3, 10
- Cell Wall/Membrane/Envelope Metabolism: 3, 3
- Pantothenate and CoA biosynthesis: 2, 2
- Ubiquinone and other terpenoid-quinone biosynthesis: 2, 2
- Thiamine metabolism: 2, 2
- Coenzymes and prosthetic groups: 2, 2
- Stickland Reaction: 2, 2
- beta-Alanine metabolism: 2, 2
- Alternate Carbon and Nitrogen source, Ectoine Metabolism: 2, 2
- ROS Detoxification: 2, 4
- Glycerolipid Synthesis: 2, 2
- Other Amino Acid Metabolism: 2, 2
- Sulfite metabolism: 2, 4
- Putative Transporters: 2, 2
- Glucan Metabolism: 2, 1
- Tyrosine metabolism: 2, 2
- Transport of unknown mechanism: 2, 1
- Mannitol Metabolism: 2, 1
- Nitrite metabolism: 2, 2
- Biomass and maintenance functions: 2, 2
- Tryptophan metabolism: 2, 5
- Gluconeogenesis: 2, 4
- Phenylalanine metabolism: 2, 1
- Aminosugar metabolism: 2, 4
- Alternate Carbon: 1, 1
- Alanine, aspartate and glutamate metabolism: 1, 2
- Aromatic Compounds Degradation, B Ketoadipate pathway: 1, 2
- Benzoate degradation: 1, 2
- Urea cycle and metabolism of amino groups: 1, 1
- Cofactor and Prosthetic Group Biosynthesis, Thiamine Metabolism: 1, 0
- PHB byosynthesis: 1, 1
- Aminosugars metabolism: 1, 1
- Amino acid metabolism: Valine, Leucine and Isoleucine biosynthesis: 1, 3
- Alternate Carbon, Butanediol Metabolism: 1, 2
- Vitamins & Cofactor Biosynthesis: 1, 0
- IMP Biosynthesis: 1, 2
- Ubiquinone Biosynthesis: 1, 1
- Cofactor and Prosthetic Group Biosynthesis, Pantothenate and CoA Biosynthesis: 1, 1
- Urea cycle/amino group metabolism: 1, 1
- ARG transport: 1, 1
- Other function: 1, 1
- Carbon metabolism: 1, 2
- UTP/CTP de novo Synthesis: 1, 1
- Alternate Carbon, Ascorbate and Aldarate Metabolism: 1, 1
- Pyrimidine catabolism: 1, 2
- Methionine Salvage: 1, 0
- Methane metabolism: 1, 11
- Photosynthesis: 1, 2
- Cholesterol metabolism: 1, 3
- Calvin cycle/Pentose phosphate pathway: 1, 1
- Hydrogen production: 1, 2
- Phenylacetyl-CoA pathway: 1, 1
- Teichoic acid biosynthesis: 1, 1
- Citrate cycle (TCA cycle): 1, 1
- Fatty acid elongation: 1, 8
- Laminarine Metabolism: 1, 1
- Cofactor and Prosthetic Group Biosynthesis, Terpenoid backbone biosynthesis: 1, 1
- Inositol phosphate metabolism: 1, 1
- 1 2 Propanediol Catabolism: 1, 3
- Inositol Metabolism: 1, 2
- Cofactor biosynthesis: Folate biosynthesis: 1, 1
- Other: 1, 0
- NO3 transport: 1, 2
- Porphyrin and chlorophyll metabolism: 1, 1
- Aromatic Compounds Degradation, Phenylacetyl CoA Catabolom: 1, 0
- Pyruvate metabolism/TCA Reactions: 1, 1
- Glyoxylate Biosynthesis: 1, 0
- Aromatic Compounds Degradation, Homogentisate pathway: 1, 0
- Phosphonate and phosphate metabolism: 1, 2
- CoA Biosynthesis: 1, 1
- Amino acid metabolism: Proline and Arginine metabolism: 1, 0
- Translation: 1, 2
- Vitamin B6 metabolism: 1, 2
- Raffinose Metabolism: 1, 0
- siderophore biosynthesis: 1, 1
- superoxide radicals degradation: 1, 1
- FUM transport: 1, 1
- Sulfur Cysteine and methionine metabolism: 1, 1
- UREA CYCLE: 1, 1

Biomass reaction Biomass reaction: 0.000223 10-Formyltetrahydrofolate + 0.513689 L-Alanine + 0.000223 S-Adenosyl-L-methionine + 0.295792 L-Arginine + 0.241055 L-Asparagine + 0.241055 L-Aspartate + 54.1248 ATP + 0.005205 Calcium + 0.005205 Chloride + 0.000576 Coenzyme A + 0.0001 Co2+ + 0.133508 CTP + 0.000709 Copper + 0.09158 L-Cysteine + 0.026166 DATP + 0.027017 DCTP + 0.027017 DGTP + 0.026166 DTTP + 0.000223 Flavin adenine dinucleotide oxidized + 0.006715 Fe2+ + 0.007808 Iron (Fe3+) + 0.26316 L-Glutamine + 0.26316 L-Glutamate + 0.612638 Glycine + 0.215096 GTP + 48.6015 H2O + 0.094738 L-Histidine + 0.290529 L-Isoleucine + 0.195193 Potassium + 0.450531 L-Leucine + 0.343161 L-Lysine + 0.153686 L-Methionine + 0.008675 Magnesium + 0.000223 5,10-Methylenetetrahydrofolate + 0.000691 Manganese + 0.0001 Menaquinol 8 + 0.001831 Nicotinamide adenine dinucleotide + 0.000447 Nicotinamide adenine dinucleotide phosphate + 0.185265 L-Phenylalanine + 0.221055 L-Proline + 0.000223 Pyridoxal 5'-phosphate + 0.000223 Riboflavin C17H20N4O6 + 0.215792 L-Serine + 0.004338 Sulfate + 0.000223 5,6,7,8-Tetrahydrofolate + 0.000223 Thiamine diphosphate + 0.253687 L-Threonine + 0.056843 L-Tryptophan + 0.137896 L-Tyrosine + 0.1 Undecaprenyl-diphospho-N-acetylmuramoyl-(N-acetylglucosamine)-L-ala-D-glu-meso-2,6-diaminopimeloyl-D-ala-D-ala + 0.144104 UTP + 0.423162 L-Valine + 0.000341 Zinc => 53.95 ADP + 53.95 H+ + 53.9457 Phosphate + 0.773903 Diphosphate